Metabolite Repair in an organism or community that the file does not name
Subsystem of P2_D12 (Mvgnu/glyclact), a genome-scale metabolic model of an organism or community that the file does not name. It holds 8 reactions and 2 genes.
The model file names no subsystems; reactions are grouped by the subsystem or pathway that their identifiers have in BiGG, VMH, KEGG or MetaCyc, so a group may be only a fragment of its pathway.

1. NADH hydratase
   H2O + Nicotinamide adenine dinucleotide - reduced => (R)-NADHX  (cytosol)
   Genes: JOLBCOOK_00644 (can also be spontaneous)

2. NADHX epimerase
   Adenosine 5'-(3-{5-[(2S)-5-carbamoyl-2-hydroxy-3,4-dihydropyridin-1-yl]-5-deoxy-?-D-ribofuranosyl} dihydrogen diphosphate) <=> (R)-NADHX  (cytosol)
   Genes: JOLBCOOK_03179

3. NADH hydratase
   H2O + Nicotinamide adenine dinucleotide - reduced => Adenosine 5'-(3-{5-[(2S)-5-carbamoyl-2-hydroxy-3,4-dihydropyridin-1-yl]-5-deoxy-?-D-ribofuranosyl} dihydrogen diphosphate)  (cytosol)
   Genes: JOLBCOOK_00644 (can also be spontaneous)

4. NADHX dehydratase
   ADP + Adenosine 5'-(3-{5-[(2S)-5-carbamoyl-2-hydroxy-3,4-dihydropyridin-1-yl]-5-deoxy-?-D-ribofuranosyl} dihydrogen diphosphate) => AMP + H+ + Nicotinamide adenine dinucleotide - reduced + Phosphate  (cytosol)
   Genes: JOLBCOOK_03179

5. NADPH hydratase
   H2O + Nicotinamide adenine dinucleotide phosphate - reduced => (R)-NADPHX  (cytosol)
   Genes: JOLBCOOK_00644 (can also be spontaneous)

6. NADPHX epimerase
   (R)-NADPHX <=> (S)-NADPHX  (cytosol)
   Genes: JOLBCOOK_03179

7. NADPHX dehydratase
   ADP + (S)-NADPHX => AMP + H+ + Nicotinamide adenine dinucleotide phosphate - reduced + Phosphate  (cytosol)
   Genes: JOLBCOOK_03179

8. NADPH hydratase
   H2O + Nicotinamide adenine dinucleotide phosphate - reduced => (S)-NADPHX  (cytosol)
   Genes: JOLBCOOK_00644 (can also be spontaneous)